Citric Acid Cycle in Bacillus subtilis subsp. subtilis str. 168
Subsystem of NfH1_transposed_filled_constrained (YahyaFarooqi/AntiGEM), a genome-scale metabolic model of Bacillus subtilis subsp. subtilis str. 168. It holds 5 reactions and 10 genes.
The model file names no subsystems; reactions are grouped by the subsystem or pathway that their identifiers have in BiGG, VMH, KEGG or MetaCyc, so a group may be only a fragment of its pathway.

reaction | equation | compartment | EC | gene rule | PMID
2-Oxogluterate dehydrogenase | 2-Oxoglutarate + Coenzyme A + Nicotinamide adenine dinucleotide -> CO2 + Nicotinamide adenine dinucleotide - reduced + Succinyl-CoA | cytosol | 1.2.1.52, 2.3.1.61, 1.8.1.4, 1.2.4.2 | odhA and odhB and pdhD | -
Succinyl-CoA synthetase (ADP-forming) | ADP + Phosphate + Succinyl-CoA -> ATP + Coenzyme A + Succinate | cytosol | 6.2.1.5 | sucC and sucD | -
Succinate dehydrogenase | Flavin adenine dinucleotide oxidized + Succinate -> Flavin adenine dinucleotide reduced + Fumarate | cytosol | 1.3.5.1 | sdhC and sdhA and sdhB | -
Fumarase | Fumarate + H2O -> L-Malate | cytosol | 4.2.1.2 | fumC | -
Malate dehydrogenase | L-Malate + Nicotinamide adenine dinucleotide -> H+ + Nicotinamide adenine dinucleotide - reduced + Oxaloacetate | cytosol | 1.1.1.37, 1.1.1.299 | mdh | -